De Novo Triacylglycerol Biosynthesis TG(20:4(5Z,8Z,11Z,14Z)/16:0/20:5(5Z,8Z,11Z,14Z,17Z)) (PW139545)

Organism: Mus musculus
Category: Metabolic
Propagated by homology from PW025620

Description:
A triglyceride (TG, triacylglycerol, TAG, or triacylglyceride) is an ester derived from glycerol and three fatty acids. Triglycerides are the main constituents of body fat in humans and other animals, as well as vegetable fat. They are also present in the blood to enable the bidirectional transference of adipose fat and blood glucose from the liver, and are a major component of human skin oils. (Wikipedia) De novo biosynthesis of triglycerides is also known as the phosphatidic acid pathway, and it is mainly associated with the liver and adipose tissue. All membrane-localized enzymes are coloured dark green in the image. First, dihydroxyacetone phosphate (or glycerone phosphate) from glycolysis is used by the cytosolic enzyme glycerol-3-phosphate dehydrogenase [NAD(+)] to synthesize sn-glycerol 3-phosphate. Second, the mitochondrial outer membrane enzyme glycerol-3-phosphate acyltransferase esterifies an acyl-group to the sn-1 position of sn-glycerol 3-phosphate to form 1-acyl-sn-glycerol 3-phosphate (lysophosphatidic acid or LPA). The next three steps are localized to the endoplasmic reticulum membrane. The enzyme 1-acyl-sn-glycerol-3-phosphate acyltransferase converts LPA into phosphatidic acid (1,2-diacyl-sn-glycerol 3-phosphate) by esterifying an acyl-group to the sn-2 position of the glycerol backbone. Next, magnesium-dependent phosphatidate phosphatase catalyzes the conversion of phosphatidic acid into diacylglycerol. Last, the enzyme diacylglycerol O-acyltransferase synthesizes triacylglycerol from diacylglycerol and a fatty acyl-CoA.

Proteins:
Glycerol-3-phosphate dehydrogenase [NAD(+)], cytoplasmic (Gpd1, P13707); Glycerol-3-phosphate dehydrogenase [NAD(+)], cytoplasmic (Gpd1, Q5DTS5); Glycerol-3-phosphate acyltransferase; 1-acyl-sn-glycerol-3-phosphate acyltransferase

Genes in the diagram:
Gpam, Agpat1, Lpin1, Dgat1

Metabolites:
Arachidonyl-CoA; Coenzyme A; DG(20:4(5Z,8Z,11Z,14Z)/16:0/0:0); Dihydroxyacetone phosphate; Eicosapentaenoyl-CoA; Glycerol 3-phosphate; Hydrogen Ion; LysoPA(20:4(5Z,8Z,11Z,14Z)/0:0); NAD; NADH; PA(20:4(5Z,8Z,11Z,14Z)/16:0); Phosphate; TG(20:4(5Z,8Z,11Z,14Z)/16:0/20:5(5Z,8Z,11Z,14Z,17Z)); Water

Reactions among these elements:
1. PA(20:4(5Z,8Z,11Z,14Z)/16:0) + Water => DG(20:4(5Z,8Z,11Z,14Z)/16:0/0:0) + Phosphate; enzyme: Phosphatidate phosphatase
2. DG(20:4(5Z,8Z,11Z,14Z)/16:0/0:0) + Eicosapentaenoyl-CoA => TG(20:4(5Z,8Z,11Z,14Z)/16:0/20:5(5Z,8Z,11Z,14Z,17Z)) + Coenzyme A; enzyme: Diacylglycerol O-acyltransferase
3. Dihydroxyacetone phosphate + NADH => Glycerol 3-phosphate + NAD; enzyme: Glycerol-3-phosphate dehydrogenase [NAD(+)], cytoplasmic (Gpd1)
4. Arachidonyl-CoA + Glycerol 3-phosphate => Coenzyme A + LysoPA(20:4(5Z,8Z,11Z,14Z)/0:0); enzyme: Glycerol-3-phosphate acyltransferase (Gpam)